2026093.4 (emmamglass/bacterialvaginosis_interactions): Alanine, aspartate and glutamate metabolism
Organism: Bifidobacteriaceae bacterium NR016
12 reactions and 17 genes.
The model file names no subsystems; reactions are grouped by the subsystem or pathway that their identifiers have in BiGG, VMH, KEGG or MetaCyc, so a group may be only a fragment of its pathway.
The model names genes by KEGG entries, such as gva:HMPREF0424_1140. These are probably homologs, not this organism's own genes.

- ATP + NH3 + L-Glutamate => ADP + Phosphate + L-Glutamine + H+ in the cytosol. Glutamate-Ammonia Ligase (EC 6.3.1.2), encoded by gva:HMPREF0424_1140 or gva:HMPREF0424_1112.
- H2O + L-Glutamine => NH3 + L-Glutamate in the cytosol. GLUN (EC 3.5.1.2, 3.5.1.38, 6.3.5.4), encoded by haxi:HAALTHF_04080n or gva:HMPREF0424_0917 or gva:HMPREF0424_0918.
- 2-Oxoglutarate + L-Alanine <=> Pyruvate + L-Glutamate in the cytosol. ALT (EC 2.6.1.2), encoded by gva:HMPREF0424_0819 or gva:HMPREF0424_1311.
- L-Glutamine + D-fructose-6-phosphate <=> D-Glucosamine phosphate + L-Glutamate in the cytosol. Glucosamine--Fructose-6-Phosphate Aminotransferase (Isomerizing) (EC 2.6.1.16), encoded by gva:HMPREF0424_1065.
- NADP + 2 L-Glutamate <=> NADPH + 2-Oxoglutarate + L-Glutamine + H+ in the cytosol. GOGAT (EC 1.4.1.13), encoded by dms:E8L03_11935 or mcg:GL4_3123.
- H2O + NADP + L-Glutamate <=> NADPH + NH3 + 2-Oxoglutarate + H+ in the cytosol. Glutamate Dehydrogenase 2 (EC 1.4.1.3, 1.4.1.4), encoded by dms:E8L03_11935 or mcg:GL4_3123.
- 2-Oxoglutarate + L-Aspartate <=> L-Glutamate + Oxaloacetate in the cytosol. 2-oxoglutarate-glutamate aminotransferase (EC 2.6.1.1), encoded by gva:HMPREF0424_1220.
- H2O + ATP + L-Aspartate + L-Glutamine => PPi + AMP + L-Glutamate + 2 H+ + L-Asparagine in the cytosol. AS (EC 6.3.5.4), encoded by gva:HMPREF0424_0474.
- L-Asparagine + H2O => NH3 + L-Aspartate in the cytosol. ASNN (EC 3.5.1.1, 3.5.1.38), encoded by frc:KX01_641.
- L-Aspartate + Citrulline + ATP => L-Argininosuccinate + PPi + AMP + 2 H+ in the cytosol. ARGSS (EC 6.3.4.5), encoded by gva:HMPREF0424_0674.
- L-Argininosuccinate <=> L-Arginine + Fumarate in the cytosol. 2-(Nomega-L-arginino)succinate arginine-lyase (fumarate-forming) (EC 4.3.2.1), encoded by cbol:CGC65_22565 or gva:HMPREF0424_0675.
- L-Aspartate <=> D-Aspartate in the cytosol. Aspartate Racemase (EC 5.1.1.13), encoded by gva:HMPREF0424_0465.

Genes: gva:HMPREF0424_1140, gva:HMPREF0424_1112, haxi:HAALTHF_04080n, gva:HMPREF0424_0917, gva:HMPREF0424_0918, gva:HMPREF0424_0819, gva:HMPREF0424_1311, gva:HMPREF0424_0674, gva:HMPREF0424_1065, gva:HMPREF0424_0465, dms:E8L03_11935, mcg:GL4_3123, frc:KX01_641, cbol:CGC65_22565, gva:HMPREF0424_0675, gva:HMPREF0424_1220, gva:HMPREF0424_0474